Recon4_OVCA (SysBioChalmers/EnzymeConstrained_humanModels): Biotin metabolism
Organism: Homo sapiens
14 reactions and 3 genes.

1. HMR_7662, EC 3.5.1.12
   biocytin + H2O -> biotin + lysine  (nucleus)
   Genes: BTD

2. HMR_7663, EC 3.5.1.12
   biocytin + H2O -> biotin + lysine  (extracellular)
   Genes: BTD

3. HMR_7661, EC 3.5.1.12
   biocytin + H2O -> biotin + lysine  (cytosol)
   Genes: BTD

4. HMR_7668, EC 6.3.4.9, 6.3.4.10, 6.3.4.11, 6.3.4.15
   ATP + biotin -> biotinyl-5-AMP + PPi  (cytosol)
   Genes: HLCS

5. HMR_7670, EC 6.3.4.9, 6.3.4.10, 6.3.4.11, 6.3.4.15
   apoC-lys + biotinyl-5-AMP -> AMP + apoC-lys_btn  (cytosol)
   Genes: HLCS

6. HMR_7671, EC 3.4.-.-
   apoC-lys_btn + H2O -> m00185c + biocytin  (cytosol)

7. HMR_7669
   m00185c + lysine -> apoC-lys + H2O  (cytosol)

8. HMR_7672, EC 6.3.4.14
   apoC-lys_btn + ATP + HCO3- -> ADP + carboxybiotin-carboxyl-carrier + Pi  (cytosol)
   Genes: ACACB

9. HMR_7673, EC 6.4.1.2
   acetyl-CoA + carboxybiotin-carboxyl-carrier + H+ -> apoC-lys_btn + malonyl-CoA  (cytosol)
   Genes: ACACB

10. Apocarboxylase Formation, Mitochondrial
   lysine + m00185m -> H+ + H2O + apoC-lys  (mitochondria)

11. Holocarboxylase Synthestase (Biotin Protein Ligase), Mitochondrial, EC 3.5.1.12
   apoC-lys + biotinyl-5-AMP -> AMP + H+ + apoC-lys_btn  (mitochondria)
   Genes: HLCS

12. Proteolysis of ApoC-Lys-Biotin, Mitochondrial
   H2O + apoC-lys_btn -> m00185m + biocytin  (mitochondria)

13. Biotinidase (Biotin), Mitochondrial, EC 3.5.1.12
   H2O + biocytin -> lysine + biotin  (mitochondria)
   Genes: BTD
   Evidence: PMID 12459313, 15059618

14. Biotin-[Acetyl Coenzyme A-Carboxylase] Ligase, Mitochondrial, EC 6.3.4.15
   ATP + H+ + biotin -> PPi + biotinyl-5-AMP  (mitochondria)
   Genes: HLCS
   Evidence: PMID 12459313, 7842009

Genes: BTD, HLCS, ACACB